One subsystem of Model Exported from COBRA Toolbox (hongzhonglu/yeast_GEM_multi_omics_analysis), a genome-scale metabolic model of Saccharomyces cerevisiae S288C: 302 reactions and 23 genes (part 1 of 3).

reaction | equation | compartment | EC | gene rule | PMID
choline kinase | ATP + choline → ADP + choline phosphate + H+ | cytoplasm | - | CKI1 | -
ethanolamine kinase | ATP + ethanolamine → ADP + H+ + O-phosphoethanolamine | cytoplasm | - | EKI1 or CKI1 | -
phosphoethanolamine cytidyltransferase | CTP + H+ + O-phosphoethanolamine → CDP-ethanolamine + diphosphate | cytoplasm | - | ECT1 | -
glycerol-3-phosphate dehydrogenase (NAD) | dihydroxyacetone phosphate + H+ + NADH → glycerol 3-phosphate + NAD | cytoplasm | - | GPD1 or GPD2 | -
acyl dhap reductase (16:0), ER membrane | H+ + NADPH + acylglycerone phosphate (16:0) → NADP(+) + 1-acyl-sn-glycerol 3-phosphate (16:0) | cytoplasm | - | AYR1 | -
acyl dhap reductase (16:1), ER membrane | H+ + NADPH + acylglycerone phosphate (16:1) → NADP(+) + 1-acyl-sn-glycerol 3-phosphate (16:1) | cytoplasm | - | AYR1 | -
acyl dhap reductase (18:0), ER membrane | H+ + NADPH + acylglycerone phosphate (18:0) → NADP(+) + 1-acyl-sn-glycerol 3-phosphate (18:0) | cytoplasm | - | AYR1 | -
acyl dhap reductase (18:1), ER membrane | H+ + NADPH + acylglycerone phosphate (18:1) → NADP(+) + 1-acyl-sn-glycerol 3-phosphate (18:1) | cytoplasm | - | AYR1 | -
acyl dhap reductase (16:0), lipid particle | H+ + acylglycerone phosphate (16:0) + NADPH → 1-acyl-sn-glycerol 3-phosphate (16:0) + NADP(+) | cytoplasm | - | AYR1 | -
acyl dhap reductase (16:1), lipid particle | H+ + acylglycerone phosphate (16:1) + NADPH → 1-acyl-sn-glycerol 3-phosphate (16:1) + NADP(+) | cytoplasm | - | AYR1 | -
acyl dhap reductase (18:0), lipid particle | H+ + acylglycerone phosphate (18:0) + NADPH → 1-acyl-sn-glycerol 3-phosphate (18:0) + NADP(+) | cytoplasm | - | AYR1 | -
acyl dhap reductase (18:1), lipid particle | H+ + acylglycerone phosphate (18:1) + NADPH → 1-acyl-sn-glycerol 3-phosphate (18:1) + NADP(+) | cytoplasm | - | AYR1 | -
CDP-diacylglycerol synthase (1-16:0, 2-16:1), ER membrane | H+ + phosphatidate (1-16:0, 2-16:1) + CTP ⇌ diphosphate + CDP-diacylglycerol (1-16:0, 2-16:1) | cytoplasm | - | CDS1 | -
PS synthase (1-16:0, 2-16:1), ER membrane | CDP-diacylglycerol (1-16:0, 2-16:1) + L-serine → 2 H+ + CMP + phosphatidyl-L-serine (1-16:0, 2-16:1) | cytoplasm | - | CHO1 | -
CDP-diacylglycerol synthase (1-16:1, 2-16:1), ER membrane | H+ + phosphatidate (1-16:1, 2-16:1) + CTP ⇌ diphosphate + CDP-diacylglycerol (1-16:1, 2-16:1) | cytoplasm | - | CDS1 | -
PS synthase (1-16:1, 2-16:1), ER membrane | CDP-diacylglycerol (1-16:1, 2-16:1) + L-serine → 2 H+ + CMP + phosphatidyl-L-serine (1-16:1, 2-16:1) | cytoplasm | - | CHO1 | -
CDP-diacylglycerol synthase (1-18:0, 2-16:1), ER membrane | H+ + phosphatidate (1-18:0, 2-16:1) + CTP ⇌ diphosphate + CDP-diacylglycerol (1-18:0, 2-16:1) | cytoplasm | - | CDS1 | -
PS synthase (1-18:0, 2-16:1), ER membrane | CDP-diacylglycerol (1-18:0, 2-16:1) + L-serine → 2 H+ + CMP + phosphatidyl-L-serine (1-18:0, 2-16:1) | cytoplasm | - | CHO1 | -
CDP-diacylglycerol synthase (1-18:1, 2-16:1), ER membrane | H+ + phosphatidate (1-18:1, 2-16:1) + CTP ⇌ diphosphate + CDP-diacylglycerol (1-18:1, 2-16:1) | cytoplasm | - | CDS1 | -
CDP-diacylglycerol synthase (1-16:0, 2-18:1), ER membrane | H+ + phosphatidate (1-16:0, 2-18:1) + CTP ⇌ diphosphate + CDP-diacylglycerol (1-16:0, 2-18:1) | cytoplasm | - | CDS1 | -
PS synthase (1-16:0, 2-18:1), ER membrane | CDP-diacylglycerol (1-16:0, 2-18:1) + L-serine → 2 H+ + CMP + phosphatidyl-L-serine (1-16:0, 2-18:1) | cytoplasm | - | CHO1 | -
CDP-diacylglycerol synthase (1-16:1, 2-18:1), ER membrane | H+ + phosphatidate (1-16:1, 2-18:1) + CTP ⇌ diphosphate + CDP-diacylglycerol (1-16:1, 2-18:1) | cytoplasm | - | CDS1 | -
CDP-diacylglycerol synthase (1-18:0, 2-18:1), ER membrane | H+ + phosphatidate (1-18:0, 2-18:1) + CTP ⇌ diphosphate + CDP-diacylglycerol (1-18:0, 2-18:1) | cytoplasm | - | CDS1 | -
CDP-diacylglycerol synthase (1-18:1, 2-18:1), ER membrane | H+ + phosphatidate (1-18:1, 2-18:1) + CTP ⇌ diphosphate + CDP-diacylglycerol (1-18:1, 2-18:1) | cytoplasm | - | CDS1 | -
CDP-diacylglycerol synthase (1-16:0, 2-16:1), mitochondrial membrane | phosphatidate (1-16:0, 2-16:1) + CTP + H+ ⇌ diphosphate + CDP-diacylglycerol (1-16:0, 2-16:1) | cytoplasm | - | CDS1 | -
phosphatidylglycerolphosphate synthase (1-16:0, 2-16:1), mitochondrial membrane | CDP-diacylglycerol (1-16:0, 2-16:1) + glycerol 3-phosphate → CMP + 3-(3-sn-phosphatidyl)-sn-glycerol 1-phosphate (1-16:0, 2-16:1) | cytoplasm | - | PGS1 | -
PGP phosphatase (1-16:0, 2-16:1), mitochondrial membrane | 3-(3-sn-phosphatidyl)-sn-glycerol 1-phosphate (1-16:0, 2-16:1) + H2O → 2 H+ + phosphatidylglycerol (1-16:0, 2-16:1) + phosphate | cytoplasm | - | GEP4 | -
CL synthase (1-16:0, 2-16:1, 3-16:0, 4-16:1), mitochondrial membrane | CDP-diacylglycerol (1-16:0, 2-16:1) + phosphatidylglycerol (1-16:0, 2-16:1) → 2 H+ + CMP + cardiolipin (1-16:0, 2-16:1, 3-16:0, 4-16:1) | cytoplasm | - | CRD1 | -
CL (1-16:0, 2-16:1, 3-16:0, 4-16:1) phospholipase (3-position), mitochondrial membrane | H2O + cardiolipin (1-16:0, 2-16:1, 3-16:0, 4-16:1) → H+ + palmitate + monolysocardiolipin (1-16:0, 2-16:1, 4-16:1) | cytoplasm | - | CLD1 | -
MLCL (1-16:0, 2-16:1, 4-16:1):PC (1-16:0, 2-16:1) acyltransferase, mitochondrial membrane | monolysocardiolipin (1-16:0, 2-16:1, 4-16:1) + phosphatidylcholine (1-16:0, 2-16:1) ⇌ cardiolipin (1-16:0, 2-16:1, 3-16:1, 4-16:1) + 1-acylglycerophosphocholine (16:0) | cytoplasm | - | TAZ1 | -
MLCL (1-16:0, 2-16:1, 4-16:1):PC (1-16:1, 2-16:1) acyltransferase, mitochondrial membrane | monolysocardiolipin (1-16:0, 2-16:1, 4-16:1) + phosphatidylcholine (1-16:1, 2-16:1) ⇌ cardiolipin (1-16:0, 2-16:1, 3-16:1, 4-16:1) + 1-acylglycerophosphocholine (16:1) | cytoplasm | - | TAZ1 | -
MLCL (1-16:0, 2-16:1, 4-16:1):PC (1-18:0, 2-16:1) acyltransferase, mitochondrial membrane | monolysocardiolipin (1-16:0, 2-16:1, 4-16:1) + phosphatidylcholine (1-18:0, 2-16:1) ⇌ cardiolipin (1-16:0, 2-16:1, 3-16:1, 4-16:1) + 1-acylglycerophosphocholine (18:0) | cytoplasm | - | TAZ1 | -
MLCL (1-16:0, 2-16:1, 4-16:1):PC (1-18:1, 2-16:1) acyltransferase, mitochondrial membrane | monolysocardiolipin (1-16:0, 2-16:1, 4-16:1) + phosphatidylcholine (1-18:1, 2-16:1) ⇌ cardiolipin (1-16:0, 2-16:1, 3-16:1, 4-16:1) + 1-acylglycerophosphocholine (18:1) | cytoplasm | - | TAZ1 | -
MLCL (2-16:1, 3-16:0, 4-16:1):PC (1-18:1, 2-16:1) acyltransferase, mitochondrial membrane | monolysocardiolipin (2-16:1, 3-16:0, 4-16:1) + phosphatidylcholine (1-18:1, 2-16:1) ⇌ cardiolipin (1-16:1, 2-16:1, 3-16:0, 4-16:1) + 1-acylglycerophosphocholine (18:1) | cytoplasm | - | TAZ1 | -
MLCL (2-16:1, 3-16:0, 4-16:1):PC (1-16:0, 2-16:1) acyltransferase, mitochondrial membrane | monolysocardiolipin (2-16:1, 3-16:0, 4-16:1) + phosphatidylcholine (1-16:0, 2-16:1) ⇌ cardiolipin (1-16:1, 2-16:1, 3-16:0, 4-16:1) + 1-acylglycerophosphocholine (16:0) | cytoplasm | - | TAZ1 | -
MLCL (2-16:1, 3-16:0, 4-16:1):PC (1-16:1, 2-16:1) acyltransferase, mitochondrial membrane | monolysocardiolipin (2-16:1, 3-16:0, 4-16:1) + phosphatidylcholine (1-16:1, 2-16:1) ⇌ cardiolipin (1-16:1, 2-16:1, 3-16:0, 4-16:1) + 1-acylglycerophosphocholine (16:1) | cytoplasm | - | TAZ1 | -
MLCL (2-16:1, 3-16:0, 4-16:1):PC (1-18:0, 2-16:1) acyltransferase, mitochondrial membrane | monolysocardiolipin (2-16:1, 3-16:0, 4-16:1) + phosphatidylcholine (1-18:0, 2-16:1) ⇌ cardiolipin (1-16:1, 2-16:1, 3-16:0, 4-16:1) + 1-acylglycerophosphocholine (18:0) | cytoplasm | - | TAZ1 | -
MLCL (2-16:1, 3-16:0, 4-16:1):PC (1-18:0, 2-18:1) acyltransferase, mitochondrial membrane | monolysocardiolipin (2-16:1, 3-16:0, 4-16:1) + phosphatidylcholine (1-18:0, 2-18:1) ⇌ cardiolipin (1-18:1, 2-16:1, 3-16:0, 4-16:1) + 1-acylglycerophosphocholine (18:0) | cytoplasm | - | TAZ1 | -
MLCL (2-16:1, 3-16:0, 4-16:1):PC (1-16:0, 2-18:1) acyltransferase, mitochondrial membrane | monolysocardiolipin (2-16:1, 3-16:0, 4-16:1) + phosphatidylcholine (1-16:0, 2-18:1) ⇌ cardiolipin (1-18:1, 2-16:1, 3-16:0, 4-16:1) + 1-acylglycerophosphocholine (16:0) | cytoplasm | - | TAZ1 | -
MLCL (2-16:1, 3-16:0, 4-16:1):PC (1-16:1, 2-18:1) acyltransferase, mitochondrial membrane | monolysocardiolipin (2-16:1, 3-16:0, 4-16:1) + phosphatidylcholine (1-16:1, 2-18:1) ⇌ cardiolipin (1-18:1, 2-16:1, 3-16:0, 4-16:1) + 1-acylglycerophosphocholine (16:1) | cytoplasm | - | TAZ1 | -
MLCL (2-16:1, 3-16:0, 4-16:1):PC (1-18:1, 2-18:1) acyltransferase, mitochondrial membrane | monolysocardiolipin (2-16:1, 3-16:0, 4-16:1) + phosphatidylcholine (1-18:1, 2-18:1) ⇌ cardiolipin (1-18:1, 2-16:1, 3-16:0, 4-16:1) + 1-acylglycerophosphocholine (18:1) | cytoplasm | - | TAZ1 | -
MLCL (2-16:1, 3-16:1, 4-16:1):PC (1-18:1, 2-16:1) acyltransferase, mitochondrial membrane | monolysocardiolipin (2-16:1, 3-16:1, 4-16:1) + phosphatidylcholine (1-18:1, 2-16:1) ⇌ cardiolipin (1-16:1, 2-16:1, 3-16:1, 4-16:1) + 1-acylglycerophosphocholine (18:1) | cytoplasm | - | TAZ1 | -
MLCL (2-16:1, 3-16:1, 4-16:1):PC (1-16:0, 2-16:1) acyltransferase, mitochondrial membrane | monolysocardiolipin (2-16:1, 3-16:1, 4-16:1) + phosphatidylcholine (1-16:0, 2-16:1) ⇌ cardiolipin (1-16:1, 2-16:1, 3-16:1, 4-16:1) + 1-acylglycerophosphocholine (16:0) | cytoplasm | - | TAZ1 | -
MLCL (2-16:1, 3-16:1, 4-16:1):PC (1-16:1, 2-16:1) acyltransferase, mitochondrial membrane | monolysocardiolipin (2-16:1, 3-16:1, 4-16:1) + phosphatidylcholine (1-16:1, 2-16:1) ⇌ cardiolipin (1-16:1, 2-16:1, 3-16:1, 4-16:1) + 1-acylglycerophosphocholine (16:1) | cytoplasm | - | TAZ1 | -
MLCL (2-16:1, 3-16:1, 4-16:1):PC (1-18:0, 2-16:1) acyltransferase, mitochondrial membrane | monolysocardiolipin (2-16:1, 3-16:1, 4-16:1) + phosphatidylcholine (1-18:0, 2-16:1) ⇌ cardiolipin (1-16:1, 2-16:1, 3-16:1, 4-16:1) + 1-acylglycerophosphocholine (18:0) | cytoplasm | - | TAZ1 | -
MLCL (1-16:1, 2-16:1, 4-16:1):PC (1-16:0, 2-16:1) acyltransferase, mitochondrial membrane | monolysocardiolipin (1-16:1, 2-16:1, 4-16:1) + phosphatidylcholine (1-16:0, 2-16:1) ⇌ cardiolipin (1-16:1, 2-16:1, 3-16:1, 4-16:1) + 1-acylglycerophosphocholine (16:0) | cytoplasm | - | TAZ1 | -
MLCL (1-16:1, 2-16:1, 4-16:1):PC (1-16:1, 2-16:1) acyltransferase, mitochondrial membrane | monolysocardiolipin (1-16:1, 2-16:1, 4-16:1) + phosphatidylcholine (1-16:1, 2-16:1) ⇌ cardiolipin (1-16:1, 2-16:1, 3-16:1, 4-16:1) + 1-acylglycerophosphocholine (16:1) | cytoplasm | - | TAZ1 | -
MLCL (1-16:1, 2-16:1, 4-16:1):PC (1-18:0, 2-16:1) acyltransferase, mitochondrial membrane | monolysocardiolipin (1-16:1, 2-16:1, 4-16:1) + phosphatidylcholine (1-18:0, 2-16:1) ⇌ cardiolipin (1-16:1, 2-16:1, 3-16:1, 4-16:1) + 1-acylglycerophosphocholine (18:0) | cytoplasm | - | TAZ1 | -
MLCL (1-16:1, 2-16:1, 4-16:1):PC (1-18:1, 2-16:1) acyltransferase, mitochondrial membrane | monolysocardiolipin (1-16:1, 2-16:1, 4-16:1) + phosphatidylcholine (1-18:1, 2-16:1) ⇌ cardiolipin (1-16:1, 2-16:1, 3-16:1, 4-16:1) + 1-acylglycerophosphocholine (18:1) | cytoplasm | - | TAZ1 | -
MLCL (2-16:1, 3-16:1, 4-16:1):PC (1-18:1, 2-18:1) acyltransferase, mitochondrial membrane | monolysocardiolipin (2-16:1, 3-16:1, 4-16:1) + phosphatidylcholine (1-18:1, 2-18:1) ⇌ cardiolipin (1-18:1, 2-16:1, 3-16:1, 4-16:1) + 1-acylglycerophosphocholine (18:1) | cytoplasm | - | TAZ1 | -
MLCL (2-16:1, 3-16:1, 4-16:1):PC (1-16:0, 2-18:1) acyltransferase, mitochondrial membrane | monolysocardiolipin (2-16:1, 3-16:1, 4-16:1) + phosphatidylcholine (1-16:0, 2-18:1) ⇌ cardiolipin (1-18:1, 2-16:1, 3-16:1, 4-16:1) + 1-acylglycerophosphocholine (16:0) | cytoplasm | - | TAZ1 | -
MLCL (2-16:1, 3-16:1, 4-16:1):PC (1-16:1, 2-18:1) acyltransferase, mitochondrial membrane | monolysocardiolipin (2-16:1, 3-16:1, 4-16:1) + phosphatidylcholine (1-16:1, 2-18:1) ⇌ cardiolipin (1-18:1, 2-16:1, 3-16:1, 4-16:1) + 1-acylglycerophosphocholine (16:1) | cytoplasm | - | TAZ1 | -
MLCL (2-16:1, 3-16:1, 4-16:1):PC (1-18:0, 2-18:1) acyltransferase, mitochondrial membrane | monolysocardiolipin (2-16:1, 3-16:1, 4-16:1) + phosphatidylcholine (1-18:0, 2-18:1) ⇌ cardiolipin (1-18:1, 2-16:1, 3-16:1, 4-16:1) + 1-acylglycerophosphocholine (18:0) | cytoplasm | - | TAZ1 | -
MLCL (1-18:1, 2-16:1, 4-16:1):PC (1-16:0, 2-16:1) acyltransferase, mitochondrial membrane | monolysocardiolipin (1-18:1, 2-16:1, 4-16:1) + phosphatidylcholine (1-16:0, 2-16:1) ⇌ cardiolipin (1-18:1, 2-16:1, 3-16:1, 4-16:1) + 1-acylglycerophosphocholine (16:0) | cytoplasm | - | TAZ1 | -
MLCL (1-18:1, 2-16:1, 4-16:1):PC (1-16:1, 2-16:1) acyltransferase, mitochondrial membrane | monolysocardiolipin (1-18:1, 2-16:1, 4-16:1) + phosphatidylcholine (1-16:1, 2-16:1) ⇌ cardiolipin (1-18:1, 2-16:1, 3-16:1, 4-16:1) + 1-acylglycerophosphocholine (16:1) | cytoplasm | - | TAZ1 | -
MLCL (1-18:1, 2-16:1, 4-16:1):PC (1-18:0, 2-16:1) acyltransferase, mitochondrial membrane | monolysocardiolipin (1-18:1, 2-16:1, 4-16:1) + phosphatidylcholine (1-18:0, 2-16:1) ⇌ cardiolipin (1-18:1, 2-16:1, 3-16:1, 4-16:1) + 1-acylglycerophosphocholine (18:0) | cytoplasm | - | TAZ1 | -
MLCL (1-18:1, 2-16:1, 4-16:1):PC (1-18:1, 2-16:1) acyltransferase, mitochondrial membrane | monolysocardiolipin (1-18:1, 2-16:1, 4-16:1) + phosphatidylcholine (1-18:1, 2-16:1) ⇌ cardiolipin (1-18:1, 2-16:1, 3-16:1, 4-16:1) + 1-acylglycerophosphocholine (18:1) | cytoplasm | - | TAZ1 | -
MLCL (2-16:1, 3-18:0, 4-16:1):PC (1-18:1, 2-16:1) acyltransferase, mitochondrial membrane | monolysocardiolipin (2-16:1, 3-18:0, 4-16:1) + phosphatidylcholine (1-18:1, 2-16:1) ⇌ cardiolipin (1-16:1, 2-16:1, 3-18:0, 4-16:1) + 1-acylglycerophosphocholine (18:1) | cytoplasm | - | TAZ1 | -
MLCL (2-16:1, 3-18:0, 4-16:1):PC (1-16:0, 2-16:1) acyltransferase, mitochondrial membrane | monolysocardiolipin (2-16:1, 3-18:0, 4-16:1) + phosphatidylcholine (1-16:0, 2-16:1) ⇌ cardiolipin (1-16:1, 2-16:1, 3-18:0, 4-16:1) + 1-acylglycerophosphocholine (16:0) | cytoplasm | - | TAZ1 | -
MLCL (2-16:1, 3-18:0, 4-16:1):PC (1-16:1, 2-16:1) acyltransferase, mitochondrial membrane | monolysocardiolipin (2-16:1, 3-18:0, 4-16:1) + phosphatidylcholine (1-16:1, 2-16:1) ⇌ cardiolipin (1-16:1, 2-16:1, 3-18:0, 4-16:1) + 1-acylglycerophosphocholine (16:1) | cytoplasm | - | TAZ1 | -
MLCL (2-16:1, 3-18:0, 4-16:1):PC (1-18:0, 2-16:1) acyltransferase, mitochondrial membrane | monolysocardiolipin (2-16:1, 3-18:0, 4-16:1) + phosphatidylcholine (1-18:0, 2-16:1) ⇌ cardiolipin (1-16:1, 2-16:1, 3-18:0, 4-16:1) + 1-acylglycerophosphocholine (18:0) | cytoplasm | - | TAZ1 | -
MLCL (2-16:1, 3-18:0, 4-16:1):PC (1-18:0, 2-18:1) acyltransferase, mitochondrial membrane | monolysocardiolipin (2-16:1, 3-18:0, 4-16:1) + phosphatidylcholine (1-18:0, 2-18:1) ⇌ cardiolipin (1-18:1, 2-16:1, 3-18:0, 4-16:1) + 1-acylglycerophosphocholine (18:0) | cytoplasm | - | TAZ1 | -
MLCL (2-16:1, 3-18:0, 4-16:1):PC (1-16:0, 2-18:1) acyltransferase, mitochondrial membrane | monolysocardiolipin (2-16:1, 3-18:0, 4-16:1) + phosphatidylcholine (1-16:0, 2-18:1) ⇌ cardiolipin (1-18:1, 2-16:1, 3-18:0, 4-16:1) + 1-acylglycerophosphocholine (16:0) | cytoplasm | - | TAZ1 | -
MLCL (2-16:1, 3-18:0, 4-16:1):PC (1-16:1, 2-18:1) acyltransferase, mitochondrial membrane | monolysocardiolipin (2-16:1, 3-18:0, 4-16:1) + phosphatidylcholine (1-16:1, 2-18:1) ⇌ cardiolipin (1-18:1, 2-16:1, 3-18:0, 4-16:1) + 1-acylglycerophosphocholine (16:1) | cytoplasm | - | TAZ1 | -
MLCL (2-16:1, 3-18:0, 4-16:1):PC (1-18:1, 2-18:1) acyltransferase, mitochondrial membrane | monolysocardiolipin (2-16:1, 3-18:0, 4-16:1) + phosphatidylcholine (1-18:1, 2-18:1) ⇌ cardiolipin (1-18:1, 2-16:1, 3-18:0, 4-16:1) + 1-acylglycerophosphocholine (18:1) | cytoplasm | - | TAZ1 | -
MLCL (2-16:1, 3-18:1, 4-16:1):PC (1-18:1, 2-16:1) acyltransferase, mitochondrial membrane | monolysocardiolipin (2-16:1, 3-18:1, 4-16:1) + phosphatidylcholine (1-18:1, 2-16:1) ⇌ cardiolipin (1-16:1, 2-16:1, 3-18:1, 4-16:1) + 1-acylglycerophosphocholine (18:1) | cytoplasm | - | TAZ1 | -
MLCL (2-16:1, 3-18:1, 4-16:1):PC (1-16:0, 2-16:1) acyltransferase, mitochondrial membrane | monolysocardiolipin (2-16:1, 3-18:1, 4-16:1) + phosphatidylcholine (1-16:0, 2-16:1) ⇌ cardiolipin (1-16:1, 2-16:1, 3-18:1, 4-16:1) + 1-acylglycerophosphocholine (16:0) | cytoplasm | - | TAZ1 | -
MLCL (2-16:1, 3-18:1, 4-16:1):PC (1-16:1, 2-16:1) acyltransferase, mitochondrial membrane | monolysocardiolipin (2-16:1, 3-18:1, 4-16:1) + phosphatidylcholine (1-16:1, 2-16:1) ⇌ cardiolipin (1-16:1, 2-16:1, 3-18:1, 4-16:1) + 1-acylglycerophosphocholine (16:1) | cytoplasm | - | TAZ1 | -
MLCL (2-16:1, 3-18:1, 4-16:1):PC (1-18:0, 2-16:1) acyltransferase, mitochondrial membrane | monolysocardiolipin (2-16:1, 3-18:1, 4-16:1) + phosphatidylcholine (1-18:0, 2-16:1) ⇌ cardiolipin (1-16:1, 2-16:1, 3-18:1, 4-16:1) + 1-acylglycerophosphocholine (18:0) | cytoplasm | - | TAZ1 | -
MLCL (1-16:1, 2-16:1, 4-16:1):PC (1-16:0, 2-18:1) acyltransferase, mitochondrial membrane | monolysocardiolipin (1-16:1, 2-16:1, 4-16:1) + phosphatidylcholine (1-16:0, 2-18:1) ⇌ cardiolipin (1-16:1, 2-16:1, 3-18:1, 4-16:1) + 1-acylglycerophosphocholine (16:0) | cytoplasm | - | TAZ1 | -
MLCL (1-16:1, 2-16:1, 4-16:1):PC (1-16:1, 2-18:1) acyltransferase, mitochondrial membrane | monolysocardiolipin (1-16:1, 2-16:1, 4-16:1) + phosphatidylcholine (1-16:1, 2-18:1) ⇌ cardiolipin (1-16:1, 2-16:1, 3-18:1, 4-16:1) + 1-acylglycerophosphocholine (16:1) | cytoplasm | - | TAZ1 | -
MLCL (1-16:1, 2-16:1, 4-16:1):PC (1-18:0, 2-18:1) acyltransferase, mitochondrial membrane | monolysocardiolipin (1-16:1, 2-16:1, 4-16:1) + phosphatidylcholine (1-18:0, 2-18:1) ⇌ cardiolipin (1-16:1, 2-16:1, 3-18:1, 4-16:1) + 1-acylglycerophosphocholine (18:0) | cytoplasm | - | TAZ1 | -
MLCL (1-16:1, 2-16:1, 4-16:1):PC (1-18:1, 2-18:1) acyltransferase, mitochondrial membrane | monolysocardiolipin (1-16:1, 2-16:1, 4-16:1) + phosphatidylcholine (1-18:1, 2-18:1) ⇌ cardiolipin (1-16:1, 2-16:1, 3-18:1, 4-16:1) + 1-acylglycerophosphocholine (18:1) | cytoplasm | - | TAZ1 | -
MLCL (2-16:1, 3-18:1, 4-16:1):PC (1-18:1, 2-18:1) acyltransferase, mitochondrial membrane | monolysocardiolipin (2-16:1, 3-18:1, 4-16:1) + phosphatidylcholine (1-18:1, 2-18:1) ⇌ cardiolipin (1-18:1, 2-16:1, 3-18:1, 4-16:1) + 1-acylglycerophosphocholine (18:1) | cytoplasm | - | TAZ1 | -
MLCL (2-16:1, 3-18:1, 4-16:1):PC (1-16:0, 2-18:1) acyltransferase, mitochondrial membrane | monolysocardiolipin (2-16:1, 3-18:1, 4-16:1) + phosphatidylcholine (1-16:0, 2-18:1) ⇌ cardiolipin (1-18:1, 2-16:1, 3-18:1, 4-16:1) + 1-acylglycerophosphocholine (16:0) | cytoplasm | - | TAZ1 | -
MLCL (2-16:1, 3-18:1, 4-16:1):PC (1-16:1, 2-18:1) acyltransferase, mitochondrial membrane | monolysocardiolipin (2-16:1, 3-18:1, 4-16:1) + phosphatidylcholine (1-16:1, 2-18:1) ⇌ cardiolipin (1-18:1, 2-16:1, 3-18:1, 4-16:1) + 1-acylglycerophosphocholine (16:1) | cytoplasm | - | TAZ1 | -
MLCL (2-16:1, 3-18:1, 4-16:1):PC (1-18:0, 2-18:1) acyltransferase, mitochondrial membrane | monolysocardiolipin (2-16:1, 3-18:1, 4-16:1) + phosphatidylcholine (1-18:0, 2-18:1) ⇌ cardiolipin (1-18:1, 2-16:1, 3-18:1, 4-16:1) + 1-acylglycerophosphocholine (18:0) | cytoplasm | - | TAZ1 | -
MLCL (1-18:1, 2-16:1, 4-16:1):PC (1-16:0, 2-18:1) acyltransferase, mitochondrial membrane | monolysocardiolipin (1-18:1, 2-16:1, 4-16:1) + phosphatidylcholine (1-16:0, 2-18:1) ⇌ cardiolipin (1-18:1, 2-16:1, 3-18:1, 4-16:1) + 1-acylglycerophosphocholine (16:0) | cytoplasm | - | TAZ1 | -
MLCL (1-18:1, 2-16:1, 4-16:1):PC (1-16:1, 2-18:1) acyltransferase, mitochondrial membrane | monolysocardiolipin (1-18:1, 2-16:1, 4-16:1) + phosphatidylcholine (1-16:1, 2-18:1) ⇌ cardiolipin (1-18:1, 2-16:1, 3-18:1, 4-16:1) + 1-acylglycerophosphocholine (16:1) | cytoplasm | - | TAZ1 | -
MLCL (1-18:1, 2-16:1, 4-16:1):PC (1-18:0, 2-18:1) acyltransferase, mitochondrial membrane | monolysocardiolipin (1-18:1, 2-16:1, 4-16:1) + phosphatidylcholine (1-18:0, 2-18:1) ⇌ cardiolipin (1-18:1, 2-16:1, 3-18:1, 4-16:1) + 1-acylglycerophosphocholine (18:0) | cytoplasm | - | TAZ1 | -
MLCL (1-18:1, 2-16:1, 4-16:1):PC (1-18:1, 2-18:1) acyltransferase, mitochondrial membrane | monolysocardiolipin (1-18:1, 2-16:1, 4-16:1) + phosphatidylcholine (1-18:1, 2-18:1) ⇌ cardiolipin (1-18:1, 2-16:1, 3-18:1, 4-16:1) + 1-acylglycerophosphocholine (18:1) | cytoplasm | - | TAZ1 | -
MLCL (2-16:1, 3-16:0, 4-18:1):PC (1-18:1, 2-16:1) acyltransferase, mitochondrial membrane | monolysocardiolipin (2-16:1, 3-16:0, 4-18:1) + phosphatidylcholine (1-18:1, 2-16:1) ⇌ cardiolipin (1-16:1, 2-16:1, 3-16:0, 4-18:1) + 1-acylglycerophosphocholine (18:1) | cytoplasm | - | TAZ1 | -
MLCL (2-16:1, 3-16:0, 4-18:1):PC (1-16:0, 2-16:1) acyltransferase, mitochondrial membrane | monolysocardiolipin (2-16:1, 3-16:0, 4-18:1) + phosphatidylcholine (1-16:0, 2-16:1) ⇌ cardiolipin (1-16:1, 2-16:1, 3-16:0, 4-18:1) + 1-acylglycerophosphocholine (16:0) | cytoplasm | - | TAZ1 | -
MLCL (2-16:1, 3-16:0, 4-18:1):PC (1-16:1, 2-16:1) acyltransferase, mitochondrial membrane | monolysocardiolipin (2-16:1, 3-16:0, 4-18:1) + phosphatidylcholine (1-16:1, 2-16:1) ⇌ cardiolipin (1-16:1, 2-16:1, 3-16:0, 4-18:1) + 1-acylglycerophosphocholine (16:1) | cytoplasm | - | TAZ1 | -
MLCL (2-16:1, 3-16:0, 4-18:1):PC (1-18:0, 2-16:1) acyltransferase, mitochondrial membrane | monolysocardiolipin (2-16:1, 3-16:0, 4-18:1) + phosphatidylcholine (1-18:0, 2-16:1) ⇌ cardiolipin (1-16:1, 2-16:1, 3-16:0, 4-18:1) + 1-acylglycerophosphocholine (18:0) | cytoplasm | - | TAZ1 | -
MLCL (2-16:1, 3-16:0, 4-18:1):PC (1-18:0, 2-18:1) acyltransferase, mitochondrial membrane | monolysocardiolipin (2-16:1, 3-16:0, 4-18:1) + phosphatidylcholine (1-18:0, 2-18:1) ⇌ cardiolipin (1-18:1, 2-16:1, 3-16:0, 4-18:1) + 1-acylglycerophosphocholine (18:0) | cytoplasm | - | TAZ1 | -
MLCL (2-16:1, 3-16:0, 4-18:1):PC (1-16:0, 2-18:1) acyltransferase, mitochondrial membrane | monolysocardiolipin (2-16:1, 3-16:0, 4-18:1) + phosphatidylcholine (1-16:0, 2-18:1) ⇌ cardiolipin (1-18:1, 2-16:1, 3-16:0, 4-18:1) + 1-acylglycerophosphocholine (16:0) | cytoplasm | - | TAZ1 | -
MLCL (2-16:1, 3-16:0, 4-18:1):PC (1-16:1, 2-18:1) acyltransferase, mitochondrial membrane | monolysocardiolipin (2-16:1, 3-16:0, 4-18:1) + phosphatidylcholine (1-16:1, 2-18:1) ⇌ cardiolipin (1-18:1, 2-16:1, 3-16:0, 4-18:1) + 1-acylglycerophosphocholine (16:1) | cytoplasm | - | TAZ1 | -
MLCL (2-16:1, 3-16:0, 4-18:1):PC (1-18:1, 2-18:1) acyltransferase, mitochondrial membrane | monolysocardiolipin (2-16:1, 3-16:0, 4-18:1) + phosphatidylcholine (1-18:1, 2-18:1) ⇌ cardiolipin (1-18:1, 2-16:1, 3-16:0, 4-18:1) + 1-acylglycerophosphocholine (18:1) | cytoplasm | - | TAZ1 | -
MLCL (2-16:1, 3-16:1, 4-18:1):PC (1-18:1, 2-16:1) acyltransferase, mitochondrial membrane | monolysocardiolipin (2-16:1, 3-16:1, 4-18:1) + phosphatidylcholine (1-18:1, 2-16:1) ⇌ cardiolipin (1-16:1, 2-16:1, 3-16:1, 4-18:1) + 1-acylglycerophosphocholine (18:1) | cytoplasm | - | TAZ1 | -
MLCL (2-16:1, 3-16:1, 4-18:1):PC (1-16:0, 2-16:1) acyltransferase, mitochondrial membrane | monolysocardiolipin (2-16:1, 3-16:1, 4-18:1) + phosphatidylcholine (1-16:0, 2-16:1) ⇌ cardiolipin (1-16:1, 2-16:1, 3-16:1, 4-18:1) + 1-acylglycerophosphocholine (16:0) | cytoplasm | - | TAZ1 | -
MLCL (2-16:1, 3-16:1, 4-18:1):PC (1-16:1, 2-16:1) acyltransferase, mitochondrial membrane | monolysocardiolipin (2-16:1, 3-16:1, 4-18:1) + phosphatidylcholine (1-16:1, 2-16:1) ⇌ cardiolipin (1-16:1, 2-16:1, 3-16:1, 4-18:1) + 1-acylglycerophosphocholine (16:1) | cytoplasm | - | TAZ1 | -
MLCL (2-16:1, 3-16:1, 4-18:1):PC (1-18:0, 2-16:1) acyltransferase, mitochondrial membrane | monolysocardiolipin (2-16:1, 3-16:1, 4-18:1) + phosphatidylcholine (1-18:0, 2-16:1) ⇌ cardiolipin (1-16:1, 2-16:1, 3-16:1, 4-18:1) + 1-acylglycerophosphocholine (18:0) | cytoplasm | - | TAZ1 | -
MLCL (1-16:1, 2-16:1, 4-18:1):PC (1-16:0, 2-16:1) acyltransferase, mitochondrial membrane | monolysocardiolipin (1-16:1, 2-16:1, 4-18:1) + phosphatidylcholine (1-16:0, 2-16:1) ⇌ cardiolipin (1-16:1, 2-16:1, 3-16:1, 4-18:1) + 1-acylglycerophosphocholine (16:0) | cytoplasm | - | TAZ1 | -
MLCL (1-16:1, 2-16:1, 4-18:1):PC (1-16:1, 2-16:1) acyltransferase, mitochondrial membrane | monolysocardiolipin (1-16:1, 2-16:1, 4-18:1) + phosphatidylcholine (1-16:1, 2-16:1) ⇌ cardiolipin (1-16:1, 2-16:1, 3-16:1, 4-18:1) + 1-acylglycerophosphocholine (16:1) | cytoplasm | - | TAZ1 | -
MLCL (1-16:1, 2-16:1, 4-18:1):PC (1-18:0, 2-16:1) acyltransferase, mitochondrial membrane | monolysocardiolipin (1-16:1, 2-16:1, 4-18:1) + phosphatidylcholine (1-18:0, 2-16:1) ⇌ cardiolipin (1-16:1, 2-16:1, 3-16:1, 4-18:1) + 1-acylglycerophosphocholine (18:0) | cytoplasm | - | TAZ1 | -
MLCL (1-16:1, 2-16:1, 4-18:1):PC (1-18:1, 2-16:1) acyltransferase, mitochondrial membrane | monolysocardiolipin (1-16:1, 2-16:1, 4-18:1) + phosphatidylcholine (1-18:1, 2-16:1) ⇌ cardiolipin (1-16:1, 2-16:1, 3-16:1, 4-18:1) + 1-acylglycerophosphocholine (18:1) | cytoplasm | - | TAZ1 | -
MLCL (2-16:1, 3-16:1, 4-18:1):PC (1-18:1, 2-18:1) acyltransferase, mitochondrial membrane | monolysocardiolipin (2-16:1, 3-16:1, 4-18:1) + phosphatidylcholine (1-18:1, 2-18:1) ⇌ cardiolipin (1-18:1, 2-16:1, 3-16:1, 4-18:1) + 1-acylglycerophosphocholine (18:1) | cytoplasm | - | TAZ1 | -
MLCL (2-16:1, 3-16:1, 4-18:1):PC (1-16:0, 2-18:1) acyltransferase, mitochondrial membrane | monolysocardiolipin (2-16:1, 3-16:1, 4-18:1) + phosphatidylcholine (1-16:0, 2-18:1) ⇌ cardiolipin (1-18:1, 2-16:1, 3-16:1, 4-18:1) + 1-acylglycerophosphocholine (16:0) | cytoplasm | - | TAZ1 | -
MLCL (2-16:1, 3-16:1, 4-18:1):PC (1-16:1, 2-18:1) acyltransferase, mitochondrial membrane | monolysocardiolipin (2-16:1, 3-16:1, 4-18:1) + phosphatidylcholine (1-16:1, 2-18:1) ⇌ cardiolipin (1-18:1, 2-16:1, 3-16:1, 4-18:1) + 1-acylglycerophosphocholine (16:1) | cytoplasm | - | TAZ1 | -

Subsystem: Glycerophospholipid metabolism